1655593.0 (lanl/friendlyNets): Vitamin B6 metabolism
Organism: OM182 bacterium BACL3 MAG-120619-bin3
8 reactions and 9 genes.
The model file names no subsystems; reactions are grouped by the subsystem or pathway that their identifiers have in BiGG, VMH, KEGG or MetaCyc, so a group may be only a fragment of its pathway.

- 1-deoxy-D-xylulose5-phosphate + 3-Amino-2-oxopropyl phosphate -> 2 H2O + Pyridoxine phosphate + Phosphate + H+ in the cytosol. pyridoxine 5'-phosphate synthase (EC 2.6.99.2), encoded by KRO82640.1.
- O2 + Pyridoxine phosphate -> Pyridoxal phosphate + H2O2 in the cytosol. Pyridoxine 5-phosphate:oxygen oxidoreductase (deaminating) (EC 1.4.3.5), encoded by KRO79335.1 or KRO79716.1.
- D-Erythrose4-phosphate + H2O + NAD -> 4-Phosphoerythronate + NADH + 2 H+ in the cytosol. D-erythrose 4-phosphate:NAD+ oxidoreductase (EC 1.2.1.72), encoded by KRO78171.1 or KRO78167.1.
- NAD + 4-Phosphoerythronate <-> 2-Oxo-3-hydroxy-4-phosphobutanoate + NADH + H+ in the cytosol. 4-phospho-D-erythronate:NAD+ 2-oxidoreductase (EC 1.1.1.290), encoded by KRO84491.1.
- 2-Oxoglutarate + 4-(Phosphonooxy)-threonine <-> L-Glutamate + 2-Oxo-3-hydroxy-4-phosphobutanoate in the cytosol. O-Phospho-4-hydroxy-L-threonine:2-oxoglutarate aminotransferase (EC 2.6.1.52), encoded by KRO80803.1.
- Pyridoxamine phosphate + H2O + O2 -> Pyridoxal phosphate + NH3 + H2O2 in the cytosol. Pyridoxamine-5'-phosphate:oxygen oxidoreductase (deaminating) (EC 1.4.3.5), encoded by KRO79335.1 or KRO79716.1.
- 4-(Phosphonooxy)-threonine + NAD <-> 2-Amino-3-oxo-4-phosphonooxybutyrate + NADH + H+ in the cytosol. NAD-dependent threonine 4-phosphate dehydrogenase (EC 1.1.1.262), encoded by KRO84366.1.
- H2O + 4-(Phosphonooxy)-threonine -> 4-Hydroxy-L-threonine + Phosphate in the cytosol. O-Phospho-4-hydroxy-L-threonine phospho-lyase (adding water) (EC 4.2.3.1), encoded by KRO79567.1.